constrainedNodule (diCenzo-Lab/011_2023_Soybean_FBA), a genome-scale metabolic model of an organism or community that the file does not name: subsystems with one or two reactions
The model file names no subsystems; reactions are grouped by the subsystem or pathway that their identifiers have in BiGG, VMH, KEGG or MetaCyc, so a group may be only a fragment of its pathway.

- Bacteroid_acald + Bacteroid_coa + Bacteroid_nad <=> Bacteroid_accoa + Bacteroid_h + Bacteroid_nadh in the cytosol. Bacteroid_ACALD, no gene assigned.
- Bacteroid_fad + Bacteroid_mal__L <=> Bacteroid_fadh2 + Bacteroid_oaa in the cytosol. Bacteroid_DMALRED, encoded by Bacteroid_bll0284.
Subsystem: bja00620

- Bacteroid_ala__L + Bacteroid_glx <=> Bacteroid_gly + Bacteroid_pyr in the cytosol. Bacteroid_AGTi, encoded by Bacteroid_bll6037.
- Bacteroid_h + Bacteroid_nadh + Bacteroid_nh3 + Bacteroid_pyr => Bacteroid_ala__L + Bacteroid_h2o + Bacteroid_nad in the cytosol. Bacteroid_PYROR, encoded by Bacteroid_blr3179.
Subsystem: bja00250

- Bacteroid_atp + Bacteroid_his__L__p => Bacteroid_adp + Bacteroid_h + Bacteroid_pnphis__L in the cytosol. Bacteroid_APHPT, no gene assigned.
- Bacteroid_atp + Bacteroid_fuc__L <=> Bacteroid_adp + Bacteroid_fuc1p__L + Bacteroid_h in the cytosol. Bacteroid_FK, no gene assigned.
Subsystem: bja00051

- Bacteroid_fdp_B + Bacteroid_h2o => Bacteroid_f6p_B + Bacteroid_h + Bacteroid_pi in the cytosol. Bacteroid_BFBP, encoded by Bacteroid_blr4363.
- Bacteroid_fdp_B <=> Bacteroid_dhap + Bacteroid_g3p + Bacteroid_h in the cytosol. Bacteroid_FBAf, encoded by Bacteroid_bll1521.
Subsystem: bja00030 bja00051

- Bacteroid_cys__L + Bacteroid_h2o <=> Bacteroid_h2s + Bacteroid_nh3 + Bacteroid_pyr in the cytosol. Bacteroid_CYSDS, encoded by Bacteroid_bll4445.
Subsystem: bja00270

- Bacteroid_fuc__L + Bacteroid_pnphis__L <=> Bacteroid_fuc1p__L + Bacteroid_his__L__p in the cytosol. Bacteroid_DGPT, no gene assigned.
Subsystem: bja00520

- 16 Bacteroid_atp + 8 Bacteroid_fdxrd + 16 Bacteroid_h2o + Bacteroid_n2 => 16 Bacteroid_adp + 8 Bacteroid_fdxox + 2 Bacteroid_fixed + Bacteroid_h2 + 14 Bacteroid_h + 16 Bacteroid_pi in the cytosol. Bacteroid_NIT, encoded by Bacteroid_blr2038 and Bacteroid_blr1773 and Bacteroid_blr1774 and (Bacteroid_blr2767 or Bacteroid_blr5778) and Bacteroid_blr2768 and Bacteroid_blr2769 and Bacteroid_bll2759 and (Bacteroid_bll2109 or Bacteroid_bll2757 or Bacteroid_bll3466 or Bacteroid_bll6061 or Bacteroid_bll7696) and Bacteroid_bll2760 and Bacteroid_blr2763 and Bacteroid_blr2764 and Bacteroid_blr2766 and Bacteroid_bsr2765 and (Bacteroid_blr2036 or Bacteroid_bll2623) and Bacteroid_bsr2770 and Bacteroid_bsr1757 and Bacteroid_bsr1775 and Bacteroid_blr2037 and Bacteroid_blr1759 and Bacteroid_blr1743 and Bacteroid_blr1745 and Bacteroid_blr1769 and Bacteroid_blr1744 and Bacteroid_blr1746 and Bacteroid_blr1770 and Bacteroid_blr4486 and (Bacteroid_blr1756 or Bacteroid_blr4338 or Bacteroid_blr4342) and Bacteroid_blr1771 and Bacteroid_blr1747 and Bacteroid_blr1761.
- 2 Bacteroid_fdxrd + Bacteroid_h + Bacteroid_nadp <=> 2 Bacteroid_fdxox + Bacteroid_nadph in the cytosol. Bacteroid_FDXNRy, encoded by Bacteroid_bll0100.
Subsystem: bja00910

- Bacteroid_mal__L + Bacteroid_nad <=> Bacteroid_h + Bacteroid_nadh + Bacteroid_oaa in the cytosol. Bacteroid_MDH, encoded by Bacteroid_bll0456.
Subsystem: bja00620 bja00630 bja00680 bja00710

- 2 Bacteroid_h + Bacteroid_mlthf + Bacteroid_nadh => Bacteroid_5mthf + Bacteroid_nad in the cytosol. Bacteroid_MTHFR2, encoded by Bacteroid_bll1419.
Subsystem: bja00720

- Bacteroid_g6p_A <=> Bacteroid_f6p_B in the cytosol. Bacteroid_PGI, encoded by Bacteroid_blr6758.
Subsystem: bja00030 bja00500 bja00520

- Bacteroid_co2 + Bacteroid_h2o + Bacteroid_pep => Bacteroid_h + Bacteroid_oaa + Bacteroid_pi in the cytosol. Bacteroid_PPC, encoded by Bacteroid_blr2955.
Subsystem: bja00680 bja00710 bja00720

- Bacteroid_ru5p__D <=> Bacteroid_xu5p__D in the cytosol. Bacteroid_RPE, encoded by Bacteroid_blr5680.
Subsystem: bja00040 bja00710

- Bacteroid_cys__L + Bacteroid_sufse => Bacteroid_ala__L + Bacteroid_sufsesh in the cytosol. Bacteroid_SCYSDS, no gene assigned.
Subsystem: bja00780

- Bacteroid_adp + Bacteroid_pi + Bacteroid_succoa => Bacteroid_atp + Bacteroid_coa + Bacteroid_succ in the cytosol. Bacteroid_SUCOAS, encoded by Bacteroid_bll0453 and Bacteroid_bll0455.
Subsystem: bja00640

- Bacteroid_g3p <=> Bacteroid_dhap + Bacteroid_h in the cytosol. Bacteroid_TPI, encoded by Bacteroid_bll4807.
Subsystem: bja00051  bja00710

- Bacteroid_h + Bacteroid_nadph + Bacteroid_trdox => Bacteroid_nadp + Bacteroid_trdrd in the cytosol. Bacteroid_TRDR, encoded by Bacteroid_blr7381.
Subsystem: bja00240